One subsystem of ProkkaHalomonasModel (EnuhBlaise/Halomonas-elongata-Genome-Scale-Model), a genome-scale metabolic model of an organism or community that the file does not name: 6 reactions and 8 genes.
The model file names no subsystems; reactions are grouped by the subsystem or pathway that their identifiers have in BiGG, VMH, KEGG or MetaCyc, so a group may be only a fragment of its pathway.

1. L-alanine dehydrogenase, EC 1.4.1.1
   L-Alanine + H2O + NAD+ => H+ + NADH + Ammonium + Pyruvate  (cytosol)
   Genes: JKPJFFLP_03143 or JKPJFFLP_03867

2. Glutamate synthase (Ferredoxin)
   2-Oxoglutarate + L-Glutamine + 2 H+ + Ferredoxin (reduced form 4:2) => 2 L-Glutamate + Ferredoxin (oxidized form 4:2)  (cytosol)
   Genes: JKPJFFLP_01473

3. Ornithine transacetylase, EC 2.3.1.35
   N2-Acetyl-L-ornithine + L-Glutamate <=> N-Acetyl-L-glutamate + Ornithine  (cytosol)
   Genes: JKPJFFLP_00376 or JKPJFFLP_03923

4. Phenylacetate-CoA ligase (hydroxyphenylacetate), EC 6.2.1.-
   ATP + CoA + 4-Hydroxyphenylacetate => AMP + Diphosphate + 4 Hydroxyphenylacetyl CoA C29H42N7O18P3S  (cytosol)
   Genes: JKPJFFLP_04378 or JKPJFFLP_05294

5. Phenylacetate-CoA ligase (indoleacetate)
   ATP + CoA + Indole 3 acetate => AMP + Diphosphate + S-2-(indol-3-yl)acetyl-CoA  (cytosol)
   Genes: JKPJFFLP_04378 or JKPJFFLP_05294

6. Pyridoxal-5-phosphate synthase
   Glyceraldehyde 3-phosphate + L-Glutamine + Alpha-D-Ribose 5-phosphate => L-Glutamate + H+ + 3 H2O + Phosphate + Pyridoxal 5'-phosphate  (cytosol)
   Genes: JKPJFFLP_04982

Genes: JKPJFFLP_03143, JKPJFFLP_03867, JKPJFFLP_01473, JKPJFFLP_00376, JKPJFFLP_03923, JKPJFFLP_04378, JKPJFFLP_05294, JKPJFFLP_04982

Subsystem: Amino Acid Metabolism